One subsystem of SRR9205905.asm1 (Gibbons-Lab/2021_microbiome_course_data), a genome-scale metabolic model of an organism or community that the file does not name: 20 reactions and 8 genes.
The model file names no subsystems; reactions are grouped by the subsystem or pathway that their identifiers have in BiGG, VMH, KEGG or MetaCyc, so a group may be only a fragment of its pathway.

1. DATP:cytidine 5'-phosphotransferase, EC 2.7.1.48
   Cytidine + DATP -> CMP + DADP + H+  (cytosol)
   Genes: k141_8_19

2. DATP:uridine 5'-phosphotransferase, EC 2.7.1.48
   DATP + Uridine -> DADP + H+ + UMP  (cytosol)
   Genes: k141_8_19

3. DCMP deaminase, EC 3.5.4.12
   DCMP + H2O + H+ -> DUMP + Ammonium  (cytosol)
   Genes: k141_14_140 or k141_48_74

4. DGTP:cytidine 5'-phosphotransferase, EC 2.7.1.48
   Cytidine + DGTP -> CMP + DGDP + H+  (cytosol)
   Genes: k141_8_19

5. DGTP:uridine 5'-phosphotransferase, EC 2.7.1.48
   DGTP + Uridine -> DGDP + H+ + UMP  (cytosol)
   Genes: k141_8_19

6. Dihydropyrimidinase, EC 3.5.2.2
   5,6-dihydrouracil + H2O -> N-Carbamoyl-beta-alanine + H+  (cytosol)
   Genes: k141_45_204

7. Beta-ureidopropionase, EC 3.5.1.6
   N-Carbamoyl-beta-alanine + H2O + 2 H+ -> Beta-Alanine + CO2 + Ammonium  (cytosol)
   Genes: k141_18_7

8. DTTP:cytidine 5'-phosphotransferase, EC 2.7.1.48
   Cytidine + DTTP -> CMP + DTDP + H+  (cytosol)
   Genes: k141_8_19

9. DTTP:uridine 5'-phosphotransferase, EC 2.7.1.48
   DTTP + Uridine -> DTDP + H+ + UMP  (cytosol)
   Genes: k141_8_19

10. RNTR3_2
   CTP + Reduced FMN -> DCTP + FMN C17H19N4O9P + H2O  (cytosol)
   Genes: k141_56_228

11. DCTP:cytidine 5'-phosphotransferase, EC 2.7.1.48
   Cytidine + DCTP -> CMP + DCDP + H+  (cytosol)
   Genes: k141_8_19

12. DCTP:uridine 5'-phosphotransferase, EC 2.7.1.48
   DCTP + Uridine -> DCDP + H+ + UMP  (cytosol)
   Genes: k141_8_19

13. RNTR4_2
   Reduced FMN + UTP -> DUTP + FMN C17H19N4O9P + H2O  (cytosol)
   Genes: k141_56_228

14. DUTP:cytidine 5'-phosphotransferase, EC 2.7.1.48
   Cytidine + DUTP <-> CMP + DUDP + H+  (cytosol)
   Genes: k141_8_19

15. DUTP:uridine 5'-phosphotransferase, EC 2.7.1.48
   DUTP + Uridine -> DUDP + H+ + UMP  (cytosol)
   Genes: k141_8_19

16. UTP:cytidine 5'-phosphotransferase, EC 2.7.1.48
   Cytidine + UTP -> CMP + H+ + UDP  (cytosol)
   Genes: k141_8_19

17. UTP:uridine 5'-phosphotransferase, EC 2.7.1.48
   Uridine + UTP -> H+ + UDP + UMP  (cytosol)
   Genes: k141_8_19

18. ITP:cytidine 5'-phosphotransferase, EC 2.7.1.48
   Cytidine + ITP -> CMP + H+ + IDP  (cytosol)
   Genes: k141_45_270 or k141_8_19

19. Pyruvate kinase(5), EC 2.7.1.40
   H+ + IDP + Phosphoenolpyruvate -> ITP + Pyruvate  (cytosol)
   Genes: k141_24_63

20. Uridine kinase (ITP:Uridine), EC 2.7.1.48
   ITP + Uridine -> H+ + IDP + UMP  (cytosol)
   Genes: k141_45_270 or k141_8_19

Subsystem: Pyrimidine metabolism